Phenylalanine metabolism in Salmonella enterica subsp enterica serovar Enteritidis str 622731 39
Subsystem of AGORA2 Salmonella enterica subsp enterica serovar Enteritidis str 622731 39, a genome-scale metabolic model of Salmonella enterica subsp enterica serovar Enteritidis str 622731 39, version 2.01. It holds 11 reactions and 21 genes.

1. 3-deoxy-D-arabino-heptulosonate 7-phosphate synthetase (DDPA), EC 4.1.2.15
   D-Erythrose 4-phosphate + H2O + Phosphoenolpyruvate -> 2-Dehydro-3-deoxy-D-arabino-heptonate 7-phosphate + phosphate  (cytosol)
   Genes: unknown genes and (SEEE3139_RS32860 or SEEE3139_RS43615 or SEEE3139_RS46430)

2. 3-dehydroquinate synthase (DHQS), EC 4.2.3.4
   2-Dehydro-3-deoxy-D-arabino-heptonate 7-phosphate -> 3-Dehydroquinate + phosphate  (cytosol)
   Genes: SEEE3139_RS27575

3. 3-dehydroquinate dehydratase, irreversible (DHQTi), EC 4.2.1.10
   3-Dehydroquinate -> 3-Dehydroshikimate + H2O  (cytosol)
   Genes: SEEE3139_RS32810

4. shikimate dehydrogenase (SHK3Dr), EC 1.1.1.25
   3-Dehydroshikimate + H+ + NADPH <-> NADP+ + Shikimate  (cytosol)
   Genes: SEEE3139_RS26040 or SEEE3139_RS32805 or SEEE3139_RS24705

5. shikimate kinase (SHKK), EC 2.7.1.71
   ATP + Shikimate -> ADP + H+ + Shikimate 5-phosphate  (cytosol)
   Genes: 887064.3.1505_3.peg or 887064.3.720_1.peg

6. 3-phosphoshikimate 1-carboxyvinyltransferase (PSCVT), EC 2.5.1.19
   Phosphoenolpyruvate + Shikimate 5-phosphate <-> 5-O-(1-Carboxyvinyl)-3-phosphoshikimate + phosphate  (cytosol)
   Genes: 887064.3.2114_6.peg

7. chorismate synthase (CHORS), EC 4.2.3.5
   5-O-(1-Carboxyvinyl)-3-phosphoshikimate -> chorismate + phosphate  (cytosol)
   Genes: 887064.3.1073.peg

8. chorismate mutase (CHORM), EC 5.4.99.5
   chorismate -> Prephenate  (cytosol)
   Genes: 887064.3.4167_10_23.peg or 887064.3.4169_10_13.peg

9. L-arogenate:2-oxoglutarate aminotransferase (LARGNAT), EC 2.6.1.57
   L-Arogenate + Oxaloacetate <-> L-aspartate + Prephenate  (cytosol)
   Genes: 887064.3.2134_21.peg or 887064.3.2729_21.peg or 887064.3.2773_21.peg or 887064.3.3274_20.peg or 887064.3.3460_21.peg or 887064.3.3643_16.peg or 887064.3.4059_21.peg

10. prephenate dehydratase (PPNDH), EC 4.2.1.51
   H+ + Prephenate -> CO2 + H2O + keto-phenylpyruvate  (cytosol)
   Genes: 887064.3.4169_10_13.peg

11. Phenylalanine Transaminase (PHETA1), EC 2.6.1.1, 2.6.1.42, 2.6.1.5, 2.6.1.57, 2.6.1.58, 2.6.1.9
   2-Oxoglutarate + L-phenylalanine <-> L-glutamate + keto-phenylpyruvate  (cytosol)
   Genes: 887064.3.2134_21.peg or 887064.3.2729_21.peg or 887064.3.2773_21.peg or 887064.3.3274_20.peg or 887064.3.3460_21.peg or 887064.3.3643_16.peg or 887064.3.4059_21.peg